Inositol phosphate metabolism in an organism that the file does not name (part 1 of 2)
Subsystem of ecModel_batch_curated (Yeast-Species-GEMs, ec_yHMPu5000034710_Kluyveromyces_dobzhanskii_GEM), a genome-scale metabolic model of an organism that the file does not name. It holds 184 reactions and 16 genes.

1. myo-inositol-1-phosphate synthase, EC 5.5.1.4
   D-glucose 6-phosphate -> 1D-myo-inositol 1-phosphate  (cytoplasm)
   Genes: A0A0A8L700_9SACH

2. phosphatidylinositol 4-kinase (1-16:0, 2-16:1), vacuolar membrane, EC 2.7.1.67
   1-phosphatidyl-1D-myo-inositol (1-16:0, 2-16:1) + ATP -> H+ + ADP + 1-phosphatidyl-1D-myo-inositol 4-phosphate (1-16:0, 2-16:1)  (vacuolar membrane)
   Genes: A0A0A8LCX4_9SACH

3. phosphatidylinositol 4-kinase (1-16:1, 2-16:1), vacuolar membrane, EC 2.7.1.67
   ATP + 1-phosphatidyl-1D-myo-inositol (1-16:1, 2-16:1) -> H+ + ADP + 1-phosphatidyl-1D-myo-inositol 4-phosphate (1-16:1, 2-16:1)  (vacuolar membrane)
   Genes: A0A0A8LCX4_9SACH

4. phosphatidylinositol 4-kinase (1-18:0, 2-16:1), vacuolar membrane, EC 2.7.1.67
   ATP + 1-phosphatidyl-1D-myo-inositol (1-18:0, 2-16:1) -> H+ + ADP + 1-phosphatidyl-1D-myo-inositol 4-phosphate (1-18:0, 2-16:1)  (vacuolar membrane)
   Genes: A0A0A8LCX4_9SACH

5. phosphatidylinositol 4-kinase (1-18:1, 2-16:1), vacuolar membrane, EC 2.7.1.67
   ATP + 1-phosphatidyl-1D-myo-inositol (1-18:1, 2-16:1) -> H+ + ADP + 1-phosphatidyl-1D-myo-inositol 4-phosphate (1-18:1, 2-16:1)  (vacuolar membrane)
   Genes: A0A0A8LCX4_9SACH

6. phosphatidylinositol 4-kinase (1-16:0, 2-18:1), vacuolar membrane, EC 2.7.1.67
   ATP + 1-phosphatidyl-1D-myo-inositol (1-16:0, 2-18:1) -> H+ + ADP + 1-phosphatidyl-1D-myo-inositol 4-phosphate (1-16:0, 2-18:1)  (vacuolar membrane)
   Genes: A0A0A8LCX4_9SACH

7. phosphatidylinositol 4-kinase (1-16:1, 2-18:1), vacuolar membrane, EC 2.7.1.67
   ATP + 1-phosphatidyl-1D-myo-inositol (1-16:1, 2-18:1) -> H+ + ADP + 1-phosphatidyl-1D-myo-inositol 4-phosphate (1-16:1, 2-18:1)  (vacuolar membrane)
   Genes: A0A0A8LCX4_9SACH

8. phosphatidylinositol 4-kinase (1-18:0, 2-18:1), vacuolar membrane, EC 2.7.1.67
   ATP + 1-phosphatidyl-1D-myo-inositol (1-18:0, 2-18:1) -> H+ + ADP + 1-phosphatidyl-1D-myo-inositol 4-phosphate (1-18:0, 2-18:1)  (vacuolar membrane)
   Genes: A0A0A8LCX4_9SACH

9. phosphatidylinositol 4-kinase (1-18:1, 2-18:1), vacuolar membrane, EC 2.7.1.67
   ATP + 1-phosphatidyl-1D-myo-inositol (1-18:1, 2-18:1) -> H+ + ADP + 1-phosphatidyl-1D-myo-inositol 4-phosphate (1-18:1, 2-18:1)  (vacuolar membrane)
   Genes: A0A0A8LCX4_9SACH

10. phosphatidylinositol 4-kinase (1-16:0, 2-16:1), nucleus, EC 2.7.1.67
   ATP + 1-phosphatidyl-1D-myo-inositol (1-16:0, 2-16:1) -> ADP + H+ + 1-phosphatidyl-1D-myo-inositol 4-phosphate (1-16:0, 2-16:1)  (nucleus)
   Genes: A0A0A8L181_9SACH

11. PI 4-P 5-kinase (1-16:0, 2-16:1), nucleus, EC 2.7.1.68
   ATP + 1-phosphatidyl-1D-myo-inositol 4-phosphate (1-16:0, 2-16:1) -> ADP + H+ + 1-phosphatidyl-1D-myo-inositol 4,5-bisphosphate (1-16:0, 2-16:1)  (nucleus)
   Genes: A0A0A8L5N0_9SACH

12. PI 4,5-P2 phospholipase C (1-16:0, 2-16:1), nucleus (No1)
   H2O [nucleus] + 1-phosphatidyl-1D-myo-inositol 4,5-bisphosphate (1-16:0, 2-16:1) [nucleus] + 3.2023e-07 prot_A0A0A8L594 [cytoplasm] -> 1D-myo-inositol 1,4,5-trisphosphate [nucleus] + H+ [nucleus] + diglyceride (1-16:0, 2-16:1) [nucleus]
   Genes: A0A0A8L594_9SACH

13. inositol-1,4,5-triphosphate 6-kinase, nucleus (No1)
   1D-myo-inositol 1,4,5-trisphosphate [nucleus] + ATP [nucleus] + H+ [nucleus] + 7.8468e-07 prot_A0A0A8L701 [cytoplasm] -> 1D-myo-inositol 1,4,5,6-tetrakisphosphate [nucleus] + ADP [nucleus]
   Genes: A0A0A8L701_9SACH

14. inositol-1,4,5,6- tetrakisphosphate 3-kinase, nucleus (No1)
   1D-myo-inositol 1,4,5,6-tetrakisphosphate [nucleus] + ATP [nucleus] + H+ [nucleus] + 7.8468e-07 prot_A0A0A8L701 [cytoplasm] -> ADP [nucleus] + myo-inositol 1,3,4,5,6-pentakisphosphate [nucleus]
   Genes: A0A0A8L701_9SACH

15. inositol-1,3,4,5,6-pentakisphosphate 2-kinase, EC 2.7.1.158
   ATP + H+ + myo-inositol 1,3,4,5,6-pentakisphosphate -> ADP + myo-inositol hexakisphosphate  (nucleus)
   Genes: A0A0A8L311_9SACH

16. inositol-1,4,5-trisphosphate 3-kinase, nucleus (No1)
   1D-myo-inositol 1,4,5-trisphosphate [nucleus] + ATP [nucleus] + H+ [nucleus] + 7.8468e-07 prot_A0A0A8L701 [cytoplasm] -> 1D-myo-inositol 1,3,4,5-tetrakisphosphate [nucleus] + ADP [nucleus]
   Genes: A0A0A8L701_9SACH

17. inositol-1,3,4,5-triphosphate 6-kinase, nucleus (No1)
   1D-myo-inositol 1,3,4,5-tetrakisphosphate [nucleus] + ATP [nucleus] + H+ [nucleus] + 7.8468e-07 prot_A0A0A8L701 [cytoplasm] -> ADP [nucleus] + myo-inositol 1,3,4,5,6-pentakisphosphate [nucleus]
   Genes: A0A0A8L701_9SACH

18. phosphatidylinositol 4-kinase (1-16:1, 2-16:1), nucleus, EC 2.7.1.67
   ATP + 1-phosphatidyl-1D-myo-inositol (1-16:1, 2-16:1) -> ADP + H+ + 1-phosphatidyl-1D-myo-inositol 4-phosphate (1-16:1, 2-16:1)  (nucleus)
   Genes: A0A0A8L181_9SACH

19. PI 4-P 5-kinase (1-16:1, 2-16:1), nucleus, EC 2.7.1.68
   ATP + 1-phosphatidyl-1D-myo-inositol 4-phosphate (1-16:1, 2-16:1) -> ADP + H+ + 1-phosphatidyl-1D-myo-inositol 4,5-bisphosphate (1-16:1, 2-16:1)  (nucleus)
   Genes: A0A0A8L5N0_9SACH

20. PI 4,5-P2 phospholipase C (1-16:1, 2-16:1), nucleus (No1)
   H2O [nucleus] + 1-phosphatidyl-1D-myo-inositol 4,5-bisphosphate (1-16:1, 2-16:1) [nucleus] + 3.2023e-07 prot_A0A0A8L594 [cytoplasm] -> 1D-myo-inositol 1,4,5-trisphosphate [nucleus] + H+ [nucleus] + diglyceride (1-16:1, 2-16:1) [nucleus]
   Genes: A0A0A8L594_9SACH

21. phosphatidylinositol 4-kinase (1-18:0, 2-16:1), nucleus, EC 2.7.1.67
   ATP + 1-phosphatidyl-1D-myo-inositol (1-18:0, 2-16:1) -> ADP + H+ + 1-phosphatidyl-1D-myo-inositol 4-phosphate (1-18:0, 2-16:1)  (nucleus)
   Genes: A0A0A8L181_9SACH

22. PI 4-P 5-kinase (1-18:0, 2-16:1), nucleus, EC 2.7.1.68
   ATP + 1-phosphatidyl-1D-myo-inositol 4-phosphate (1-18:0, 2-16:1) -> ADP + H+ + 1-phosphatidyl-1D-myo-inositol 4,5-bisphosphate (1-18:0, 2-16:1)  (nucleus)
   Genes: A0A0A8L5N0_9SACH

23. PI 4,5-P2 phospholipase C (1-18:0, 2-16:1), nucleus (No1)
   H2O [nucleus] + 1-phosphatidyl-1D-myo-inositol 4,5-bisphosphate (1-18:0, 2-16:1) [nucleus] + 3.2023e-07 prot_A0A0A8L594 [cytoplasm] -> 1D-myo-inositol 1,4,5-trisphosphate [nucleus] + H+ [nucleus] + diglyceride (1-18:0, 2-16:1) [nucleus]
   Genes: A0A0A8L594_9SACH

24. phosphatidylinositol 4-kinase (1-18:1, 2-16:1), nucleus, EC 2.7.1.67
   ATP + 1-phosphatidyl-1D-myo-inositol (1-18:1, 2-16:1) -> ADP + H+ + 1-phosphatidyl-1D-myo-inositol 4-phosphate (1-18:1, 2-16:1)  (nucleus)
   Genes: A0A0A8L181_9SACH

25. PI 4-P 5-kinase (1-18:1, 2-16:1), nucleus, EC 2.7.1.68
   ATP + 1-phosphatidyl-1D-myo-inositol 4-phosphate (1-18:1, 2-16:1) -> ADP + H+ + 1-phosphatidyl-1D-myo-inositol 4,5-bisphosphate (1-18:1, 2-16:1)  (nucleus)
   Genes: A0A0A8L5N0_9SACH

26. PI 4,5-P2 phospholipase C (1-18:1, 2-16:1), nucleus (No1)
   H2O [nucleus] + 1-phosphatidyl-1D-myo-inositol 4,5-bisphosphate (1-18:1, 2-16:1) [nucleus] + 3.2023e-07 prot_A0A0A8L594 [cytoplasm] -> 1D-myo-inositol 1,4,5-trisphosphate [nucleus] + H+ [nucleus] + diglyceride (1-18:1, 2-16:1) [nucleus]
   Genes: A0A0A8L594_9SACH

27. phosphatidylinositol 4-kinase (1-16:0, 2-18:1), nucleus, EC 2.7.1.67
   ATP + 1-phosphatidyl-1D-myo-inositol (1-16:0, 2-18:1) -> ADP + H+ + 1-phosphatidyl-1D-myo-inositol 4-phosphate (1-16:0, 2-18:1)  (nucleus)
   Genes: A0A0A8L181_9SACH

28. PI 4-P 5-kinase (1-16:0, 2-18:1), nucleus, EC 2.7.1.68
   ATP + 1-phosphatidyl-1D-myo-inositol 4-phosphate (1-16:0, 2-18:1) -> ADP + H+ + 1-phosphatidyl-1D-myo-inositol 4,5-bisphosphate (1-16:0, 2-18:1)  (nucleus)
   Genes: A0A0A8L5N0_9SACH

29. PI 4,5-P2 phospholipase C (1-16:0, 2-18:1), nucleus (No1)
   H2O [nucleus] + 1-phosphatidyl-1D-myo-inositol 4,5-bisphosphate (1-16:0, 2-18:1) [nucleus] + 3.2023e-07 prot_A0A0A8L594 [cytoplasm] -> 1D-myo-inositol 1,4,5-trisphosphate [nucleus] + H+ [nucleus] + diglyceride (1-16:0, 2-18:1) [nucleus]
   Genes: A0A0A8L594_9SACH

30. phosphatidylinositol 4-kinase (1-16:1, 2-18:1), nucleus, EC 2.7.1.67
   ATP + 1-phosphatidyl-1D-myo-inositol (1-16:1, 2-18:1) -> ADP + H+ + 1-phosphatidyl-1D-myo-inositol 4-phosphate (1-16:1, 2-18:1)  (nucleus)
   Genes: A0A0A8L181_9SACH

31. PI 4-P 5-kinase (1-16:1, 2-18:1), nucleus, EC 2.7.1.68
   ATP + 1-phosphatidyl-1D-myo-inositol 4-phosphate (1-16:1, 2-18:1) -> ADP + H+ + 1-phosphatidyl-1D-myo-inositol 4,5-bisphosphate (1-16:1, 2-18:1)  (nucleus)
   Genes: A0A0A8L5N0_9SACH

32. PI 4,5-P2 phospholipase C (1-16:1, 2-18:1), nucleus (No1)
   H2O [nucleus] + 1-phosphatidyl-1D-myo-inositol 4,5-bisphosphate (1-16:1, 2-18:1) [nucleus] + 3.2023e-07 prot_A0A0A8L594 [cytoplasm] -> 1D-myo-inositol 1,4,5-trisphosphate [nucleus] + H+ [nucleus] + diglyceride (1-16:1, 2-18:1) [nucleus]
   Genes: A0A0A8L594_9SACH

33. phosphatidylinositol 4-kinase (1-18:0, 2-18:1), nucleus, EC 2.7.1.67
   ATP + 1-phosphatidyl-1D-myo-inositol (1-18:0, 2-18:1) -> ADP + H+ + 1-phosphatidyl-1D-myo-inositol 4-phosphate (1-18:0, 2-18:1)  (nucleus)
   Genes: A0A0A8L181_9SACH

34. PI 4-P 5-kinase (1-18:0, 2-18:1), nucleus, EC 2.7.1.68
   ATP + 1-phosphatidyl-1D-myo-inositol 4-phosphate (1-18:0, 2-18:1) -> ADP + H+ + 1-phosphatidyl-1D-myo-inositol 4,5-bisphosphate (1-18:0, 2-18:1)  (nucleus)
   Genes: A0A0A8L5N0_9SACH

35. PI 4,5-P2 phospholipase C (1-18:0, 2-18:1), nucleus (No1)
   H2O [nucleus] + 1-phosphatidyl-1D-myo-inositol 4,5-bisphosphate (1-18:0, 2-18:1) [nucleus] + 3.2023e-07 prot_A0A0A8L594 [cytoplasm] -> 1D-myo-inositol 1,4,5-trisphosphate [nucleus] + H+ [nucleus] + diglyceride (1-18:0, 2-18:1) [nucleus]
   Genes: A0A0A8L594_9SACH

36. phosphatidylinositol 4-kinase (1-18:1, 2-18:1), nucleus, EC 2.7.1.67
   ATP + 1-phosphatidyl-1D-myo-inositol (1-18:1, 2-18:1) -> ADP + H+ + 1-phosphatidyl-1D-myo-inositol 4-phosphate (1-18:1, 2-18:1)  (nucleus)
   Genes: A0A0A8L181_9SACH

37. PI 4-P 5-kinase (1-18:1, 2-18:1), nucleus, EC 2.7.1.68
   ATP + 1-phosphatidyl-1D-myo-inositol 4-phosphate (1-18:1, 2-18:1) -> ADP + H+ + 1-phosphatidyl-1D-myo-inositol 4,5-bisphosphate (1-18:1, 2-18:1)  (nucleus)
   Genes: A0A0A8L5N0_9SACH

38. PI 4,5-P2 phospholipase C (1-18:1, 2-18:1), nucleus (No1)
   H2O [nucleus] + 1-phosphatidyl-1D-myo-inositol 4,5-bisphosphate (1-18:1, 2-18:1) [nucleus] + 3.2023e-07 prot_A0A0A8L594 [cytoplasm] -> 1D-myo-inositol 1,4,5-trisphosphate [nucleus] + H+ [nucleus] + diglyceride (1-18:1, 2-18:1) [nucleus]
   Genes: A0A0A8L594_9SACH

39. PI 3-P 5-kinase (1-16:0, 2-16:1), vacuolar membrane, EC 2.7.1.150
   ATP + 1-phosphatidyl-1D-myo-inositol 3-phosphate (1-16:0, 2-16:1) -> H+ + ADP + 1-phosphatidyl-1D-myo-inositol 3,5-bisphosphate (1-16:0, 2-16:1)  (vacuolar membrane)
   Genes: A0A0A8L422_9SACH

40. PI 3-P 5-kinase (1-16:1, 2-16:1), vacuolar membrane, EC 2.7.1.150
   ATP + 1-phosphatidyl-1D-myo-inositol 3-phosphate (1-16:1, 2-16:1) -> H+ + ADP + 1-phosphatidyl-1D-myo-inositol 3,5-bisphosphate (1-16:1, 2-16:1)  (vacuolar membrane)
   Genes: A0A0A8L422_9SACH

41. PI 3-P 5-kinase (1-18:0, 2-16:1), vacuolar membrane, EC 2.7.1.150
   ATP + 1-phosphatidyl-1D-myo-inositol 3-phosphate (1-18:0, 2-16:1) -> H+ + ADP + 1-phosphatidyl-1D-myo-inositol 3,5-bisphosphate (1-18:0, 2-16:1)  (vacuolar membrane)
   Genes: A0A0A8L422_9SACH

42. PI 3-P 5-kinase (1-18:1, 2-16:1), vacuolar membrane, EC 2.7.1.150
   ATP + 1-phosphatidyl-1D-myo-inositol 3-phosphate (1-18:1, 2-16:1) -> H+ + ADP + 1-phosphatidyl-1D-myo-inositol 3,5-bisphosphate (1-18:1, 2-16:1)  (vacuolar membrane)
   Genes: A0A0A8L422_9SACH

43. PI 3-P 5-kinase (1-16:0, 2-18:1), vacuolar membrane, EC 2.7.1.150
   ATP + 1-phosphatidyl-1D-myo-inositol 3-phosphate (1-16:0, 2-18:1) -> H+ + ADP + 1-phosphatidyl-1D-myo-inositol 3,5-bisphosphate (1-16:0, 2-18:1)  (vacuolar membrane)
   Genes: A0A0A8L422_9SACH

44. PI 3-P 5-kinase (1-16:1, 2-18:1), vacuolar membrane, EC 2.7.1.150
   ATP + 1-phosphatidyl-1D-myo-inositol 3-phosphate (1-16:1, 2-18:1) -> H+ + ADP + 1-phosphatidyl-1D-myo-inositol 3,5-bisphosphate (1-16:1, 2-18:1)  (vacuolar membrane)
   Genes: A0A0A8L422_9SACH

45. PI 3-P 5-kinase (1-18:0, 2-18:1), vacuolar membrane, EC 2.7.1.150
   ATP + 1-phosphatidyl-1D-myo-inositol 3-phosphate (1-18:0, 2-18:1) -> H+ + ADP + 1-phosphatidyl-1D-myo-inositol 3,5-bisphosphate (1-18:0, 2-18:1)  (vacuolar membrane)
   Genes: A0A0A8L422_9SACH

46. PI 3-P 5-kinase (1-18:1, 2-18:1), vacuolar membrane, EC 2.7.1.150
   ATP + 1-phosphatidyl-1D-myo-inositol 3-phosphate (1-18:1, 2-18:1) -> H+ + ADP + 1-phosphatidyl-1D-myo-inositol 3,5-bisphosphate (1-18:1, 2-18:1)  (vacuolar membrane)
   Genes: A0A0A8L422_9SACH

47. PI 3-P phosphatase (1-16:0, 2-16:1), ER membrane, EC 3.1.3.-
   H2O + 1-phosphatidyl-1D-myo-inositol 3-phosphate (1-16:0, 2-16:1) -> phosphate + 1-phosphatidyl-1D-myo-inositol (1-16:0, 2-16:1)  (endoplasmic reticulum membrane)
   Genes: A0A0A8LAP6_9SACH

48. PI 3-P phosphatase (1-16:1, 2-16:1), ER membrane, EC 3.1.3.-
   H2O + 1-phosphatidyl-1D-myo-inositol 3-phosphate (1-16:1, 2-16:1) -> phosphate + 1-phosphatidyl-1D-myo-inositol (1-16:1, 2-16:1)  (endoplasmic reticulum membrane)
   Genes: A0A0A8LAP6_9SACH

49. PI 3-P phosphatase (1-18:0, 2-16:1), ER membrane, EC 3.1.3.-
   H2O + 1-phosphatidyl-1D-myo-inositol 3-phosphate (1-18:0, 2-16:1) -> phosphate + 1-phosphatidyl-1D-myo-inositol (1-18:0, 2-16:1)  (endoplasmic reticulum membrane)
   Genes: A0A0A8LAP6_9SACH

50. PI 3-P phosphatase (1-18:1, 2-16:1), ER membrane, EC 3.1.3.-
   H2O + 1-phosphatidyl-1D-myo-inositol 3-phosphate (1-18:1, 2-16:1) -> phosphate + 1-phosphatidyl-1D-myo-inositol (1-18:1, 2-16:1)  (endoplasmic reticulum membrane)
   Genes: A0A0A8LAP6_9SACH

51. PI 3-P phosphatase (1-16:0, 2-18:1), ER membrane, EC 3.1.3.-
   H2O + 1-phosphatidyl-1D-myo-inositol 3-phosphate (1-16:0, 2-18:1) -> phosphate + 1-phosphatidyl-1D-myo-inositol (1-16:0, 2-18:1)  (endoplasmic reticulum membrane)
   Genes: A0A0A8LAP6_9SACH

52. PI 3-P phosphatase (1-16:1, 2-18:1), ER membrane, EC 3.1.3.-
   H2O + 1-phosphatidyl-1D-myo-inositol 3-phosphate (1-16:1, 2-18:1) -> phosphate + 1-phosphatidyl-1D-myo-inositol (1-16:1, 2-18:1)  (endoplasmic reticulum membrane)
   Genes: A0A0A8LAP6_9SACH

53. PI 3-P phosphatase (1-18:0, 2-18:1), ER membrane, EC 3.1.3.-
   H2O + 1-phosphatidyl-1D-myo-inositol 3-phosphate (1-18:0, 2-18:1) -> phosphate + 1-phosphatidyl-1D-myo-inositol (1-18:0, 2-18:1)  (endoplasmic reticulum membrane)
   Genes: A0A0A8LAP6_9SACH

54. PI 3-P phosphatase (1-18:1, 2-18:1), ER membrane, EC 3.1.3.-
   H2O + 1-phosphatidyl-1D-myo-inositol 3-phosphate (1-18:1, 2-18:1) -> phosphate + 1-phosphatidyl-1D-myo-inositol (1-18:1, 2-18:1)  (endoplasmic reticulum membrane)
   Genes: A0A0A8LAP6_9SACH

55. PI 3-P phosphatase (1-16:0, 2-16:1), Golgi membrane, EC 3.1.3.-
   H2O + 1-phosphatidyl-1D-myo-inositol 3-phosphate (1-16:0, 2-16:1) -> phosphate + 1-phosphatidyl-1D-myo-inositol (1-16:0, 2-16:1)  (Golgi membrane)
   Genes: A0A0A8LAP6_9SACH

56. phosphatidylinositol 4-kinase (1-16:0, 2-16:1), Golgi membrane, EC 2.7.1.67
   1-phosphatidyl-1D-myo-inositol (1-16:0, 2-16:1) + ATP -> H+ + ADP + 1-phosphatidyl-1D-myo-inositol 4-phosphate (1-16:0, 2-16:1)  (Golgi membrane)
   Genes: A0A0A8L5R6_9SACH and A0A0A8L181_9SACH

57. PI 4-P phosphatase (1-16:0, 2-16:1), Golgi membrane, EC 3.1.3.-
   H2O + 1-phosphatidyl-1D-myo-inositol 4-phosphate (1-16:0, 2-16:1) -> phosphate + 1-phosphatidyl-1D-myo-inositol (1-16:0, 2-16:1)  (Golgi membrane)
   Genes: A0A0A8LAP6_9SACH

58. PI 3-P phosphatase (1-16:1, 2-16:1), Golgi membrane, EC 3.1.3.-
   H2O + 1-phosphatidyl-1D-myo-inositol 3-phosphate (1-16:1, 2-16:1) -> phosphate + 1-phosphatidyl-1D-myo-inositol (1-16:1, 2-16:1)  (Golgi membrane)
   Genes: A0A0A8LAP6_9SACH

59. phosphatidylinositol 4-kinase (1-16:1, 2-16:1), Golgi membrane, EC 2.7.1.67
   ATP + 1-phosphatidyl-1D-myo-inositol (1-16:1, 2-16:1) -> H+ + ADP + 1-phosphatidyl-1D-myo-inositol 4-phosphate (1-16:1, 2-16:1)  (Golgi membrane)
   Genes: A0A0A8L5R6_9SACH and A0A0A8L181_9SACH

60. PI 4-P phosphatase (1-16:1, 2-16:1), Golgi membrane, EC 3.1.3.-
   H2O + 1-phosphatidyl-1D-myo-inositol 4-phosphate (1-16:1, 2-16:1) -> phosphate + 1-phosphatidyl-1D-myo-inositol (1-16:1, 2-16:1)  (Golgi membrane)
   Genes: A0A0A8LAP6_9SACH

61. PI 3-P phosphatase (1-18:0, 2-16:1), Golgi membrane, EC 3.1.3.-
   H2O + 1-phosphatidyl-1D-myo-inositol 3-phosphate (1-18:0, 2-16:1) -> phosphate + 1-phosphatidyl-1D-myo-inositol (1-18:0, 2-16:1)  (Golgi membrane)
   Genes: A0A0A8LAP6_9SACH

62. phosphatidylinositol 4-kinase (1-18:0, 2-16:1), Golgi membrane, EC 2.7.1.67
   ATP + 1-phosphatidyl-1D-myo-inositol (1-18:0, 2-16:1) -> H+ + ADP + 1-phosphatidyl-1D-myo-inositol 4-phosphate (1-18:0, 2-16:1)  (Golgi membrane)
   Genes: A0A0A8L5R6_9SACH and A0A0A8L181_9SACH

63. PI 4-P phosphatase (1-18:0, 2-16:1), Golgi membrane, EC 3.1.3.-
   H2O + 1-phosphatidyl-1D-myo-inositol 4-phosphate (1-18:0, 2-16:1) -> phosphate + 1-phosphatidyl-1D-myo-inositol (1-18:0, 2-16:1)  (Golgi membrane)
   Genes: A0A0A8LAP6_9SACH

64. PI 3-P phosphatase (1-18:1, 2-16:1), Golgi membrane, EC 3.1.3.-
   H2O + 1-phosphatidyl-1D-myo-inositol 3-phosphate (1-18:1, 2-16:1) -> phosphate + 1-phosphatidyl-1D-myo-inositol (1-18:1, 2-16:1)  (Golgi membrane)
   Genes: A0A0A8LAP6_9SACH

65. phosphatidylinositol 4-kinase (1-18:1, 2-16:1), Golgi membrane, EC 2.7.1.67
   ATP + 1-phosphatidyl-1D-myo-inositol (1-18:1, 2-16:1) -> H+ + ADP + 1-phosphatidyl-1D-myo-inositol 4-phosphate (1-18:1, 2-16:1)  (Golgi membrane)
   Genes: A0A0A8L5R6_9SACH and A0A0A8L181_9SACH

66. PI 4-P phosphatase (1-18:1, 2-16:1), Golgi membrane, EC 3.1.3.-
   H2O + 1-phosphatidyl-1D-myo-inositol 4-phosphate (1-18:1, 2-16:1) -> phosphate + 1-phosphatidyl-1D-myo-inositol (1-18:1, 2-16:1)  (Golgi membrane)
   Genes: A0A0A8LAP6_9SACH

67. PI 3-P phosphatase (1-16:0, 2-18:1), Golgi membrane, EC 3.1.3.-
   H2O + 1-phosphatidyl-1D-myo-inositol 3-phosphate (1-16:0, 2-18:1) -> phosphate + 1-phosphatidyl-1D-myo-inositol (1-16:0, 2-18:1)  (Golgi membrane)
   Genes: A0A0A8LAP6_9SACH

68. phosphatidylinositol 4-kinase (1-16:0, 2-18:1), Golgi membrane, EC 2.7.1.67
   ATP + 1-phosphatidyl-1D-myo-inositol (1-16:0, 2-18:1) -> H+ + ADP + 1-phosphatidyl-1D-myo-inositol 4-phosphate (1-16:0, 2-18:1)  (Golgi membrane)
   Genes: A0A0A8L5R6_9SACH and A0A0A8L181_9SACH

69. PI 4-P phosphatase (1-16:0, 2-18:1), Golgi membrane, EC 3.1.3.-
   H2O + 1-phosphatidyl-1D-myo-inositol 4-phosphate (1-16:0, 2-18:1) -> phosphate + 1-phosphatidyl-1D-myo-inositol (1-16:0, 2-18:1)  (Golgi membrane)
   Genes: A0A0A8LAP6_9SACH

70. PI 3-P phosphatase (1-16:1, 2-18:1), Golgi membrane, EC 3.1.3.-
   H2O + 1-phosphatidyl-1D-myo-inositol 3-phosphate (1-16:1, 2-18:1) -> phosphate + 1-phosphatidyl-1D-myo-inositol (1-16:1, 2-18:1)  (Golgi membrane)
   Genes: A0A0A8LAP6_9SACH

71. phosphatidylinositol 4-kinase (1-16:1, 2-18:1), Golgi membrane, EC 2.7.1.67
   ATP + 1-phosphatidyl-1D-myo-inositol (1-16:1, 2-18:1) -> H+ + ADP + 1-phosphatidyl-1D-myo-inositol 4-phosphate (1-16:1, 2-18:1)  (Golgi membrane)
   Genes: A0A0A8L5R6_9SACH and A0A0A8L181_9SACH

72. PI 4-P phosphatase (1-16:1, 2-18:1), Golgi membrane, EC 3.1.3.-
   H2O + 1-phosphatidyl-1D-myo-inositol 4-phosphate (1-16:1, 2-18:1) -> phosphate + 1-phosphatidyl-1D-myo-inositol (1-16:1, 2-18:1)  (Golgi membrane)
   Genes: A0A0A8LAP6_9SACH

73. PI 3-P phosphatase (1-18:0, 2-18:1), Golgi membrane, EC 3.1.3.-
   H2O + 1-phosphatidyl-1D-myo-inositol 3-phosphate (1-18:0, 2-18:1) -> phosphate + 1-phosphatidyl-1D-myo-inositol (1-18:0, 2-18:1)  (Golgi membrane)
   Genes: A0A0A8LAP6_9SACH

74. phosphatidylinositol 4-kinase (1-18:0, 2-18:1), Golgi membrane, EC 2.7.1.67
   ATP + 1-phosphatidyl-1D-myo-inositol (1-18:0, 2-18:1) -> H+ + ADP + 1-phosphatidyl-1D-myo-inositol 4-phosphate (1-18:0, 2-18:1)  (Golgi membrane)
   Genes: A0A0A8L5R6_9SACH and A0A0A8L181_9SACH

75. PI 4-P phosphatase (1-18:0, 2-18:1), Golgi membrane, EC 3.1.3.-
   H2O + 1-phosphatidyl-1D-myo-inositol 4-phosphate (1-18:0, 2-18:1) -> phosphate + 1-phosphatidyl-1D-myo-inositol (1-18:0, 2-18:1)  (Golgi membrane)
   Genes: A0A0A8LAP6_9SACH

76. PI 3-P phosphatase (1-18:1, 2-18:1), Golgi membrane, EC 3.1.3.-
   H2O + 1-phosphatidyl-1D-myo-inositol 3-phosphate (1-18:1, 2-18:1) -> phosphate + 1-phosphatidyl-1D-myo-inositol (1-18:1, 2-18:1)  (Golgi membrane)
   Genes: A0A0A8LAP6_9SACH

77. phosphatidylinositol 4-kinase (1-18:1, 2-18:1), Golgi membrane, EC 2.7.1.67
   ATP + 1-phosphatidyl-1D-myo-inositol (1-18:1, 2-18:1) -> H+ + ADP + 1-phosphatidyl-1D-myo-inositol 4-phosphate (1-18:1, 2-18:1)  (Golgi membrane)
   Genes: A0A0A8L5R6_9SACH and A0A0A8L181_9SACH

78. PI 4-P phosphatase (1-18:1, 2-18:1), Golgi membrane, EC 3.1.3.-
   H2O + 1-phosphatidyl-1D-myo-inositol 4-phosphate (1-18:1, 2-18:1) -> phosphate + 1-phosphatidyl-1D-myo-inositol (1-18:1, 2-18:1)  (Golgi membrane)
   Genes: A0A0A8LAP6_9SACH

79. PI 4-P phosphatase (1-16:0, 2-16:1), ER membrane, EC 3.1.3.-
   H2O + 1-phosphatidyl-1D-myo-inositol 4-phosphate (1-16:0, 2-16:1) -> phosphate + 1-phosphatidyl-1D-myo-inositol (1-16:0, 2-16:1)  (endoplasmic reticulum membrane)
   Genes: A0A0A8LAP6_9SACH

80. PI 4-P phosphatase (1-16:1, 2-16:1), ER membrane, EC 3.1.3.-
   H2O + 1-phosphatidyl-1D-myo-inositol 4-phosphate (1-16:1, 2-16:1) -> phosphate + 1-phosphatidyl-1D-myo-inositol (1-16:1, 2-16:1)  (endoplasmic reticulum membrane)
   Genes: A0A0A8LAP6_9SACH

81. PI 4-P phosphatase (1-18:0, 2-16:1), ER membrane, EC 3.1.3.-
   H2O + 1-phosphatidyl-1D-myo-inositol 4-phosphate (1-18:0, 2-16:1) -> phosphate + 1-phosphatidyl-1D-myo-inositol (1-18:0, 2-16:1)  (endoplasmic reticulum membrane)
   Genes: A0A0A8LAP6_9SACH

82. PI 4-P phosphatase (1-18:1, 2-16:1), ER membrane, EC 3.1.3.-
   H2O + 1-phosphatidyl-1D-myo-inositol 4-phosphate (1-18:1, 2-16:1) -> phosphate + 1-phosphatidyl-1D-myo-inositol (1-18:1, 2-16:1)  (endoplasmic reticulum membrane)
   Genes: A0A0A8LAP6_9SACH

83. PI 4-P phosphatase (1-16:0, 2-18:1), ER membrane, EC 3.1.3.-
   H2O + 1-phosphatidyl-1D-myo-inositol 4-phosphate (1-16:0, 2-18:1) -> phosphate + 1-phosphatidyl-1D-myo-inositol (1-16:0, 2-18:1)  (endoplasmic reticulum membrane)
   Genes: A0A0A8LAP6_9SACH

84. PI 4-P phosphatase (1-16:1, 2-18:1), ER membrane, EC 3.1.3.-
   H2O + 1-phosphatidyl-1D-myo-inositol 4-phosphate (1-16:1, 2-18:1) -> phosphate + 1-phosphatidyl-1D-myo-inositol (1-16:1, 2-18:1)  (endoplasmic reticulum membrane)
   Genes: A0A0A8LAP6_9SACH

85. PI 4-P phosphatase (1-18:0, 2-18:1), ER membrane, EC 3.1.3.-
   H2O + 1-phosphatidyl-1D-myo-inositol 4-phosphate (1-18:0, 2-18:1) -> phosphate + 1-phosphatidyl-1D-myo-inositol (1-18:0, 2-18:1)  (endoplasmic reticulum membrane)
   Genes: A0A0A8LAP6_9SACH

86. PI 4-P phosphatase (1-18:1, 2-18:1), ER membrane, EC 3.1.3.-
   H2O + 1-phosphatidyl-1D-myo-inositol 4-phosphate (1-18:1, 2-18:1) -> phosphate + 1-phosphatidyl-1D-myo-inositol (1-18:1, 2-18:1)  (endoplasmic reticulum membrane)
   Genes: A0A0A8LAP6_9SACH

87. PI 3,5-P2 phosphatase (1-16:0, 2-16:1), cell envelope, EC 3.1.3.-, 3.1.3.36
   H2O + 1-phosphatidyl-1D-myo-inositol 3,5-bisphosphate (1-16:0, 2-16:1) -> 1-phosphatidyl-1D-myo-inositol 3-phosphate (1-16:0, 2-16:1) + phosphate  (cell envelope)
   Genes: A0A0A8LDK9_9SACH or A0A0A8L6Y7_9SACH

88. PI 3-P phosphatase (1-16:0, 2-16:1), cell envelope, EC 3.1.3.-, 3.1.3.36
   H2O + 1-phosphatidyl-1D-myo-inositol 3-phosphate (1-16:0, 2-16:1) -> 1-phosphatidyl-1D-myo-inositol (1-16:0, 2-16:1) + phosphate  (cell envelope)
   Genes: A0A0A8LDK9_9SACH or A0A0A8L6Y7_9SACH

89. phosphatidylinositol 4-kinase (1-16:0, 2-16:1), cell envelope, EC 2.7.1.67
   ATP + 1-phosphatidyl-1D-myo-inositol (1-16:0, 2-16:1) -> H+ + ADP + 1-phosphatidyl-1D-myo-inositol 4-phosphate (1-16:0, 2-16:1)  (cell envelope)
   Genes: A0A0A8LCX4_9SACH or A0A0A8L2S1_9SACH

90. PI 4-P 5-kinase (1-16:0, 2-16:1), cell envelope, EC 2.7.1.68
   ATP + 1-phosphatidyl-1D-myo-inositol 4-phosphate (1-16:0, 2-16:1) -> H+ + ADP + 1-phosphatidyl-1D-myo-inositol 4,5-bisphosphate (1-16:0, 2-16:1)  (cell envelope)
   Genes: A0A0A8L5N0_9SACH

91. PI 4,5-P2 phosphatase (1-16:0, 2-16:1), cell envelope, EC 3.1.3.-, 3.1.3.36
   1-phosphatidyl-1D-myo-inositol 4,5-bisphosphate (1-16:0, 2-16:1) + H2O -> 1-phosphatidyl-1D-myo-inositol 4-phosphate (1-16:0, 2-16:1) + phosphate  (cell envelope)
   Genes: A0A0A8LDK9_9SACH or A0A0A8L6Y7_9SACH

92. PI 4-P phosphatase (1-16:0, 2-16:1), cell envelope, EC 3.1.3.-, 3.1.3.36
   1-phosphatidyl-1D-myo-inositol 4-phosphate (1-16:0, 2-16:1) + H2O -> 1-phosphatidyl-1D-myo-inositol (1-16:0, 2-16:1) + phosphate  (cell envelope)
   Genes: A0A0A8LDK9_9SACH or A0A0A8L6Y7_9SACH

93. PI 3,5-P2 phosphatase (1-16:1, 2-16:1), cell envelope, EC 3.1.3.-, 3.1.3.36
   H2O + 1-phosphatidyl-1D-myo-inositol 3,5-bisphosphate (1-16:1, 2-16:1) -> phosphate + 1-phosphatidyl-1D-myo-inositol 3-phosphate (1-16:1, 2-16:1)  (cell envelope)
   Genes: A0A0A8LDK9_9SACH or A0A0A8L6Y7_9SACH

94. PI 3-P phosphatase (1-16:1, 2-16:1), cell envelope, EC 3.1.3.-, 3.1.3.36
   H2O + 1-phosphatidyl-1D-myo-inositol 3-phosphate (1-16:1, 2-16:1) -> 1-phosphatidyl-1D-myo-inositol (1-16:1, 2-16:1) + phosphate  (cell envelope)
   Genes: A0A0A8LDK9_9SACH or A0A0A8L6Y7_9SACH

95. phosphatidylinositol 4-kinase (1-16:1, 2-16:1), cell envelope, EC 2.7.1.67
   ATP + 1-phosphatidyl-1D-myo-inositol (1-16:1, 2-16:1) -> H+ + ADP + 1-phosphatidyl-1D-myo-inositol 4-phosphate (1-16:1, 2-16:1)  (cell envelope)
   Genes: A0A0A8LCX4_9SACH or A0A0A8L2S1_9SACH

96. PI 4-P 5-kinase (1-16:1, 2-16:1), cell envelope, EC 2.7.1.68
   ATP + 1-phosphatidyl-1D-myo-inositol 4-phosphate (1-16:1, 2-16:1) -> H+ + ADP + 1-phosphatidyl-1D-myo-inositol 4,5-bisphosphate (1-16:1, 2-16:1)  (cell envelope)
   Genes: A0A0A8L5N0_9SACH

97. PI 4,5-P2 phosphatase (1-16:1, 2-16:1), cell envelope, EC 3.1.3.-, 3.1.3.36
   1-phosphatidyl-1D-myo-inositol 4,5-bisphosphate (1-16:1, 2-16:1) + H2O -> 1-phosphatidyl-1D-myo-inositol 4-phosphate (1-16:1, 2-16:1) + phosphate  (cell envelope)
   Genes: A0A0A8LDK9_9SACH or A0A0A8L6Y7_9SACH